One subsystem of blankName (saracardoso/Metabolic_Models), a genome-scale metabolic model of Homo sapiens: 8 reactions and 7 genes.

reaction | equation | compartment | EC | gene rule | PMID
MAR03861 | 3-sulfinoalanine + AKG + H+ -> 3-sulfinylpyruvic acid + glutamate | cytosol | 2.6.1.1 | GOT1 | -
MAR03851 | 3-sulfinylpyruvic acid + H2O -> H+ + pyruvate + sulfite | cytosol | - | - | -
MAR03866 | 3-sulfinylpyruvic acid + H2O -> H+ + pyruvate + sulfite | mitochondria | - | - | - Closed in the default model.
MAR03915 | SAM + THF -> 5-methyl-THF + SAH | cytosol | 2.1.1.8 | HNMT | - Closed in the default model.
MAR04084 | H2O + PAP -> AMP + Pi | cytosol | 3.1.3.7 | BPNT2 or BPNT1 | 10224133
MAR04187 | H2O + PAPS -> adenylyl sulfate + Pi | cytosol | 3.1.3.7 | BPNT2 or BPNT1 | 10224133 Closed in the default model.
MAR04701 | dimethylglycine + H+ + SAH -> SAM + sarcosine | cytosol | 1.5.8.4 | SARDH or DMGDH | -
MAR04840 | H2O + H2S2O3 -> 2 H+ + H2S + sulfate | cytosol | 1.1.1.50 | AKR1C4 | -

Subsystem: Sulfur metabolism